One subsystem of GCA_900200035.1 (dienerlab/2026_strain_course), a genome-scale metabolic model of an organism or community that the file does not name: 80 reactions and 17 genes.

1. Dodecanoyl-[acyl-carrier protein]:malonyl-CoA C-acyltransferase(decarboxylating, oxoacyl- and enoyl-reducing), EC 1.3.1.9
   H+ + NADH + (2E)-Dodecenoyl-[acp] -> NAD + Dodecanoyl-ACP  (cytosol)
   Genes: FZTC01000017_1_367 or FZTC01000020_1_99 or FZTC01000034_1_26

2. dodecanoyl-[acyl-carrier-protein]:malonyl-[acyl-carrier-protein] C-acyltransferase (decarboxylating), EC 2.3.1.179, 2.3.1.41
   H+ + Dodecanoyl-ACP + Malonyl-acyl-carrierprotein- -> CO2 + 3-oxotetradecanoyl-acp + ACP  (cytosol)
   Genes: FZTC01000012_1_165 or FZTC01000015_1_62 or FZTC01000015_1_66 or FZTC01000017_1_188 or FZTC01000017_1_192 or FZTC01000020_1_99 or FZTC01000022_1_248 or FZTC01000034_1_26

3. (3R)-3-Hydroxytetradecanoyl-[acyl-carrier-protein]:NADP+ oxidoreductase, EC 1.1.1.100
   NADP + HMA <-> H+ + NADPH + 3-oxotetradecanoyl-acp  (cytosol)
   Genes: FZTC01000017_1_190 or FZTC01000020_1_99 or FZTC01000034_1_26 or FZTC01000034_1_28

4. Dodecanoyl-[acyl-carrier-protein] hydrolase, EC 3.1.2.14
   H2O + Dodecanoyl-ACP -> H+ + ACP + ddca  (cytosol)
   Genes: FZTC01000015_1_302 or FZTC01000015_1_310 or FZTC01000027_1_12 or FZTC01000052_1_105

5. (3R)-3-Hydroxybutanoyl-[acyl-carrier-protein] hydro-lyase, EC 4.2.1.59
   (R)-3-Hydroxybutanoyl-[acyl-carrier protein] -> H2O + But-2-enoyl-[acyl-carrier protein]  (cytosol)
   Genes: FZTC01000014_1_346 or FZTC01000015_1_914

6. Butyryl-[acyl-carrier protein]:malonyl-CoA C-acyltransferase(decarboxylating, oxoacyl- and enoyl-reducing), EC 1.3.1.9
   H+ + NADH + But-2-enoyl-[acyl-carrier protein] -> NAD + Butyryl-ACP  (cytosol)
   Genes: FZTC01000017_1_367 or FZTC01000020_1_99 or FZTC01000034_1_26

7. butyryl-[acyl-carrier protein]:malonyl-[acyl-carrier-protein] C-acyltransferase (decarboxylating), EC 2.3.1.179, 2.3.1.41
   H+ + Butyryl-ACP + Malonyl-acyl-carrierprotein- -> CO2 + 3-Oxohexanoyl-[acp] + ACP  (cytosol)
   Genes: FZTC01000012_1_165 or FZTC01000015_1_62 or FZTC01000015_1_66 or FZTC01000017_1_188 or FZTC01000017_1_192 or FZTC01000020_1_99 or FZTC01000022_1_248 or FZTC01000034_1_26

8. (3R)-3-Hydroxyhexanoyl-[acyl-carrier-protein]:NADP+ oxidoreductase, EC 1.1.1.100
   NADP + D-3-Hydroxyhexanoyl-[acp] <-> H+ + NADPH + 3-Oxohexanoyl-[acp]  (cytosol)
   Genes: FZTC01000017_1_190 or FZTC01000020_1_99 or FZTC01000034_1_26 or FZTC01000034_1_28

9. 3-hydroxyacyl-[acyl-carrier-protein] dehydratase (n-C4:0), EC 4.2.1.59
   (R)-3-Hydroxyacyl-[acyl-carrier protein] <-> H2O + But-2-enoyl-[acyl-carrier protein]  (cytosol)
   Genes: FZTC01000014_1_346 or FZTC01000015_1_914

10. (3R)-3-Hydroxybutanoyl-[acyl-carrier-protein] hydro-lyase, EC 4.2.1.59
   D-3-Hydroxyhexanoyl-[acp] <-> H2O + (2E)-Hexenoyl-[acp]  (cytosol)
   Genes: FZTC01000014_1_346 or FZTC01000015_1_914 or FZTC01000020_1_99 or FZTC01000034_1_26

11. Hexanoyl-[acyl-carrier protein]:malonyl-CoA C-acyltransferase(decarboxylating, oxoacyl- and enoyl-reducing), EC 1.3.1.9
   H+ + NADH + (2E)-Hexenoyl-[acp] -> NAD + Hexanoyl-ACP  (cytosol)
   Genes: FZTC01000017_1_367 or FZTC01000020_1_99 or FZTC01000034_1_26

12. hexanoyl-[acyl-carrier protein]:malonyl-[acyl-carrier-protein] C-acyltransferase (decarboxylating), EC 2.3.1.179, 2.3.1.41
   H+ + Hexanoyl-ACP + Malonyl-acyl-carrierprotein- -> CO2 + 3-oxooctanoyl-acp + ACP  (cytosol)
   Genes: FZTC01000012_1_165 or FZTC01000015_1_62 or FZTC01000015_1_66 or FZTC01000017_1_188 or FZTC01000017_1_192 or FZTC01000020_1_99 or FZTC01000022_1_248 or FZTC01000034_1_26

13. (3R)-3-Hydroxyoctanoyl-[acyl-carrier-protein]:NADP+ oxidoreductase, EC 1.1.1.100
   NADP + (R)-3-Hydroxyoctanoyl-[acyl-carrier protein] <-> H+ + NADPH + 3-oxooctanoyl-acp  (cytosol)
   Genes: FZTC01000017_1_190 or FZTC01000020_1_99 or FZTC01000034_1_26 or FZTC01000034_1_28

14. (3R)-3-Hydroxypalmitoyl-[acyl-carrier-protein] hydro-lyase, EC 4.2.1.59
   R-3-hydroxypalmitoyl-acyl-carrierprotein- <-> H2O + (2E)-Hexadecenoyl-[acp]  (cytosol)
   Genes: FZTC01000014_1_346 or FZTC01000015_1_914 or FZTC01000020_1_99 or FZTC01000034_1_26

15. Hexadecanoyl-[acyl-carrier protein]:malonyl-CoA C-acyltransferase(decarboxylating, oxoacyl- and enoyl-reducing), EC 1.3.1.9
   H+ + NADH + (2E)-Hexadecenoyl-[acp] -> NAD + hexadecanoyl-acp  (cytosol)
   Genes: FZTC01000017_1_367 or FZTC01000020_1_99 or FZTC01000034_1_26

16. trans hexadecenoyl-[acp] reductase, EC 1.3.1.9
   H+ + NADH + (2E)-Hexadecenoyl-[acp] -> NAD + Palmitoyl-ACP  (cytosol)
   Genes: FZTC01000017_1_367

17. 3-oxoacyl-[acyl-carrier-protein] synthase (n-C18:0), EC 2.3.1.179, 2.3.1.41
   H+ + Malonyl-acyl-carrierprotein- + Palmitoyl-ACP -> CO2 + ACP + 3-Oxooctadecanoyl-[acyl-carrier protein]  (cytosol)
   Genes: FZTC01000012_1_165 or FZTC01000015_1_62 or FZTC01000015_1_66 or FZTC01000017_1_192 or FZTC01000022_1_248

18. 3-oxoacyl-[acyl-carrier-protein] reductase (n-C18:0), EC 1.1.1.100
   H+ + NADPH + 3-Oxooctadecanoyl-[acyl-carrier protein] <-> NADP + R-3-Hydroxyoctadecanoyl-acyl-carrierprotein-  (cytosol)
   Genes: FZTC01000017_1_190 or FZTC01000034_1_28

19. 3-hydroxyacyl-[acyl-carrier-protein] dehydratase (n-C18:0), EC 4.2.1.59
   R-3-Hydroxyoctadecanoyl-acyl-carrierprotein- -> H2O + trans-octadec-2-enoyl-[acyl-carrier protein]  (cytosol)
   Genes: FZTC01000014_1_346 or FZTC01000015_1_914

20. (3R)-3-Hydroxybutanoyl-[acyl-carrier-protein] hydro-lyase, EC 4.2.1.59
   (R)-3-Hydroxyoctanoyl-[acyl-carrier protein] -> H2O + (2E)-Octenoyl-[acp]  (cytosol)
   Genes: FZTC01000014_1_346 or FZTC01000015_1_914 or FZTC01000020_1_99 or FZTC01000034_1_26

21. Octanoyl-[acyl-carrier protein]:malonyl-CoA C-acyltransferase(decarboxylating, oxoacyl- and enoyl-reducing), EC 1.3.1.9
   H+ + NADH + (2E)-Octenoyl-[acp] -> NAD + Octanoyl-ACP  (cytosol)
   Genes: FZTC01000017_1_367 or FZTC01000020_1_99 or FZTC01000034_1_26

22. Octanoyl-[acyl-carrier protein]:malonyl-[acyl-carrier-protein] C-acyltransferase (decarboxylating), EC 2.3.1.179, 2.3.1.41
   H+ + Octanoyl-ACP + Malonyl-acyl-carrierprotein- -> CO2 + 3-oxodecanoyl-acp + ACP  (cytosol)
   Genes: FZTC01000012_1_165 or FZTC01000015_1_62 or FZTC01000015_1_66 or FZTC01000017_1_188 or FZTC01000017_1_192 or FZTC01000020_1_99 or FZTC01000022_1_248 or FZTC01000034_1_26

23. (3R)-3-Hydroxydecanoyl-[acyl-carrier-protein]:NADP+ oxidoreductase, EC 1.1.1.100
   H+ + NADPH + 3-oxodecanoyl-acp -> NADP + (R)-3-Hydroxydecanoyl-[acyl-carrier protein]  (cytosol)
   Genes: FZTC01000017_1_190 or FZTC01000020_1_99 or FZTC01000034_1_26 or FZTC01000034_1_28

24. (3R)-3-Hydroxybutanoyl-[acyl-carrier-protein] hydro-lyase, EC 4.2.1.59
   (R)-3-Hydroxydecanoyl-[acyl-carrier protein] <-> H2O + (2E)-Decenoyl-[acp]  (cytosol)
   Genes: FZTC01000014_1_346 or FZTC01000015_1_914 or FZTC01000020_1_99 or FZTC01000034_1_26

25. Decanoyl-[acyl-carrier protein]:malonyl-CoA C-acyltransferase(decarboxylating, oxoacyl- and enoyl-reducing), EC 1.3.1.9
   H+ + NADH + (2E)-Decenoyl-[acp] -> NAD + Decanoyl-ACP  (cytosol)
   Genes: FZTC01000017_1_367 or FZTC01000020_1_99 or FZTC01000034_1_26

26. Decanoyl-[acyl-carrier protein]:malonyl-[acyl-carrier-protein] C-acyltransferase (decarboxylating), EC 2.3.1.179, 2.3.1.41
   H+ + Decanoyl-ACP + Malonyl-acyl-carrierprotein- -> CO2 + 3-oxododecanoyl-acp + ACP  (cytosol)
   Genes: FZTC01000012_1_165 or FZTC01000015_1_62 or FZTC01000015_1_66 or FZTC01000017_1_188 or FZTC01000017_1_192 or FZTC01000020_1_99 or FZTC01000022_1_248 or FZTC01000034_1_26

27. (3R)-3-Hydroxydodecanoyl-[acyl-carrier-protein]:NADP+ oxidoreductase, EC 1.1.1.100
   NADP + D-3-Hydroxydodecanoyl-[acp] <-> H+ + NADPH + 3-oxododecanoyl-acp  (cytosol)
   Genes: FZTC01000017_1_190 or FZTC01000020_1_99 or FZTC01000034_1_26 or FZTC01000034_1_28

28. fatty-acyl-ACP hydrolase, EC 3.1.2.14
   H2O + Decanoyl-ACP -> H+ + ACP + Decanoate  (cytosol)
   Genes: FZTC01000015_1_310

29. fatty-acyl-ACP hydrolase, EC 3.1.2.14
   H2O + Octanoyl-ACP -> H+ + ACP + octanoate  (cytosol)
   Genes: FZTC01000015_1_310

30. (3R)-3-Hydroxypalmitoyl-[acyl-carrier-protein] hydro-lyase, EC 4.2.1.59
   HMA <-> H2O + (2E)-Tetradecenoyl-[acp]  (cytosol)
   Genes: FZTC01000014_1_346 or FZTC01000015_1_914 or FZTC01000020_1_99 or FZTC01000034_1_26

31. Tetradecanoyl-[acyl-carrier protein]:malonyl-CoA C-acyltransferase(decarboxylating, oxoacyl- and enoyl-reducing), EC 1.3.1.9
   H+ + NADH + (2E)-Tetradecenoyl-[acp] -> NAD + Myristoyl-ACP  (cytosol)
   Genes: FZTC01000017_1_367 or FZTC01000020_1_99 or FZTC01000034_1_26

32. Tetradecanoyl-[acyl-carrier protein]:malonyl-[acyl-carrier-protein] C-acyltransferase (decarboxylating), EC 2.3.1.179, 2.3.1.41
   H+ + Myristoyl-ACP + Malonyl-acyl-carrierprotein- -> CO2 + 3-oxohexadecanoyl-acp + ACP  (cytosol)
   Genes: FZTC01000012_1_165 or FZTC01000015_1_62 or FZTC01000015_1_66 or FZTC01000017_1_188 or FZTC01000017_1_192 or FZTC01000020_1_99 or FZTC01000022_1_248 or FZTC01000034_1_26

33. (3R)-3-Hydroxypalmitoyl-[acyl-carrier-protein]:NADP+ oxidoreductase, EC 1.1.1.100
   NADP + R-3-hydroxypalmitoyl-acyl-carrierprotein- <-> H+ + NADPH + 3-oxohexadecanoyl-acp  (cytosol)
   Genes: FZTC01000017_1_190 or FZTC01000020_1_99 or FZTC01000034_1_26 or FZTC01000034_1_28

34. fatty-acyl-ACP hydrolase, EC 3.1.2.14
   H2O + Myristoyl-ACP -> H+ + ACP + Myristic acid  (cytosol)
   Genes: FZTC01000015_1_310

35. (3R)-3-Hydroxybutanoyl-[acyl-carrier protein]:NADP+ oxidoreductase, EC 1.1.1.100
   NADP + (R)-3-Hydroxybutanoyl-[acyl-carrier protein] <-> H+ + NADPH + Acetoacetyl-ACP  (cytosol)
   Genes: FZTC01000017_1_190 or FZTC01000020_1_99 or FZTC01000034_1_26 or FZTC01000034_1_28

36. Acyl-[acyl-carrier-protein]:malonyl-[acyl-carrier-protein] C-acyltransferase (decarboxylating), EC 2.3.1.179, 2.3.1.41
   H+ + Malonyl-acyl-carrierprotein- + Acetyl-ACP -> CO2 + Acetoacetyl-ACP + ACP  (cytosol)
   Genes: FZTC01000012_1_165 or FZTC01000015_1_62 or FZTC01000015_1_66 or FZTC01000017_1_188 or FZTC01000017_1_192 or FZTC01000020_1_99 or FZTC01000022_1_248 or FZTC01000034_1_26

37. 4-methyl-3-oxo-hexanoyl-ACP:NADP+ oxidoreductase, EC 1.1.1.100
   H+ + NADPH + 4-methyl-3-oxo-hexanoyl-ACP <-> NADP + 4-methyl-3-hydroxy-hexanoyl-ACP  (cytosol)
   Genes: FZTC01000017_1_190 or FZTC01000034_1_28

38. 6-methyl-3-oxo-octanoyl-ACP:NADP+ oxidoreductase, EC 1.1.1.100
   H+ + NADPH + 6-methyl-3-oxo-octanoyl-ACP <-> NADP + 6-methyl-3-hydroxy-octanoyl-ACP  (cytosol)
   Genes: FZTC01000017_1_190 or FZTC01000034_1_28

39. 8-methyl-3-oxo-decanoyl-ACP:NADP+ oxidoreductase, EC 1.1.1.100
   H+ + NADPH + 8-methyl-3-oxo-decanoyl-ACP <-> NADP + 8-methyl-3-hydroxy-decanoyl-ACP  (cytosol)
   Genes: FZTC01000017_1_190 or FZTC01000034_1_28

40. 10-methyl-3-oxo-dodecanoyl-ACP:NADP+ oxidoreductase, EC 1.1.1.100
   H+ + NADPH + 10-methyl-3-oxo-dodecanoyl-ACP <-> NADP + 10-methyl-3-hydroxy-dodecanoyl-ACP  (cytosol)
   Genes: FZTC01000017_1_190 or FZTC01000034_1_28

41. 12-methyl-3-oxo-tetra-decanoyl-ACP:NADP+ oxidoreductase, EC 1.1.1.100
   H+ + NADPH + 12-methyl-3-oxo-tetra-decanoyl-ACP <-> NADP + 12-methyl-3-hydroxy-tetra-decanoyl-ACP  (cytosol)
   Genes: FZTC01000017_1_190 or FZTC01000034_1_28

42. 14-methyl-3-oxo-hexa-decanoyl-ACP:NADP+ oxidoreductase, EC 1.1.1.100
   H+ + NADPH + 14-methyl-3-oxo-hexa-decanoyl-ACP <-> NADP + 14-methyl-3-hydroxy-hexa-decanoyl-ACP  (cytosol)
   Genes: FZTC01000017_1_190 or FZTC01000034_1_28

43. 5-methyl-3-oxo-hexanoyl-ACP:NADP+ oxidoreductase, EC 1.1.1.100
   H+ + NADPH + 5-methyl-3-oxo-hexanoyl-ACP <-> NADP + 5-methyl-3-hydroxy-hexanoyl-ACP  (cytosol)
   Genes: FZTC01000017_1_190 or FZTC01000034_1_28

44. 7-methyl-3-oxo-octanoyl-ACP:NADP+ oxidoreductase, EC 1.1.1.100
   H+ + NADPH + 7-methyl-3-oxo-octanoyl-ACP <-> NADP + 7-methyl-3-hydroxy-octanoyl-ACP  (cytosol)
   Genes: FZTC01000017_1_190 or FZTC01000034_1_28

45. 9-methyl-3-oxo-decanoyl-ACP:NADP+ oxidoreductase, EC 1.1.1.100
   H+ + NADPH + 9-methyl-3-oxo-decanoyl-ACP <-> NADP + 9-methyl-3-hydroxy-decanoyl-ACP  (cytosol)
   Genes: FZTC01000017_1_190 or FZTC01000034_1_28

46. 11-methyl-3-oxo-dodecanoyl-ACP:NADP+ oxidoreductase, EC 1.1.1.100
   H+ + NADPH + 11-methyl-3-oxo-dodecanoyl-ACP <-> NADP + 11-methyl-3-hydroxy-dodecanoyl-ACP  (cytosol)
   Genes: FZTC01000017_1_190 or FZTC01000034_1_28

47. 13-methyl-3-oxo-tetra-decanoyl-ACP:NADP+ oxidoreductase, EC 1.1.1.100
   H+ + NADPH + 13-methyl-3-oxo-tetra-decanoyl-ACP <-> NADP + 13-methyl-3-hydroxy-tetra-decanoyl-ACP  (cytosol)
   Genes: FZTC01000017_1_190 or FZTC01000034_1_28

48. 15-methyl-3-oxo-hexa-decanoyl-ACP:NADP+ oxidoreductase, EC 1.1.1.100
   H+ + NADPH + 15-methyl-3-oxo-hexa-decanoyl-ACP <-> NADP + 15-methyl-3-hydroxy-hexa-decanoyl-ACP  (cytosol)
   Genes: FZTC01000017_1_190 or FZTC01000034_1_28

49. 4-methyl-3-oxo-pentanoyl-ACP:NADP+ oxidoreductase, EC 1.1.1.100
   H+ + NADPH + 4-methyl-3-oxo-pentanoyl-ACP <-> NADP + 4-methyl-3-hydroxy-pentanoyl-ACP  (cytosol)
   Genes: FZTC01000017_1_190 or FZTC01000034_1_28

50. 6-methyl-3-oxo-heptanoyl-ACP:NADP+ oxidoreductase, EC 1.1.1.100
   H+ + NADPH + 6-methyl-3-oxo-heptanoyl-ACP <-> NADP + 6-methyl-3-hydroxy-heptanoyl-ACP  (cytosol)
   Genes: FZTC01000017_1_190 or FZTC01000034_1_28

51. 8-methyl-3-oxo-nonanoyl-ACP:NADP+ oxidoreductase, EC 1.1.1.100
   H+ + NADPH + 8-methyl-3-oxo-nonanoyl-ACP <-> NADP + 8-methyl-3-hydroxy-nonanoyl-ACP  (cytosol)
   Genes: FZTC01000017_1_190 or FZTC01000034_1_28

52. 10-methyl-3-oxo-undecanoyl-ACP:NADP+ oxidoreductase, EC 1.1.1.100
   H+ + NADPH + 10-methyl-3-oxo-undecanoyl-ACP <-> NADP + 10-methyl-3-hydroxy-undecanoyl-ACP  (cytosol)
   Genes: FZTC01000017_1_190 or FZTC01000034_1_28

53. 12-methyl-3-oxo-tridecanoyl-ACP:NADP+ oxidoreductase, EC 1.1.1.100
   H+ + NADPH + 12-methyl-3-oxo-tridecanoyl-ACP <-> NADP + 12-methyl-3-hydroxy-tridecanoyl-ACP  (cytosol)
   Genes: FZTC01000017_1_190 or FZTC01000034_1_28

54. 14-methyl-3-oxo-pentadecanoyl-ACP:NADP+ oxidoreductase, EC 1.1.1.100
   H+ + NADPH + 14-methyl-3-oxo-pentadecanoyl-ACP <-> NADP + 14-methyl-3-hydroxy-pentadecanoyl-ACP  (cytosol)
   Genes: FZTC01000017_1_190 or FZTC01000034_1_28

55. 3-Hydroxyoctodecanoyl-ACP:NADP+ oxidoreductase, EC 1.1.1.100
   H+ + NADPH + 3-Oxooctodecanoyl-ACP <-> NADP + 3-Hydroxyoctodecanoyl-ACP  (cytosol)
   Genes: FZTC01000017_1_190 or FZTC01000034_1_28

56. acyl-[acyl-carrier-protein]:NAD+ oxidoreductase, EC 1.3.1.9
   H+ + NADH + trans-2,3-Dehydroacyl-[acyl-carrier protein] -> NAD + Acyl-[acyl-carrier protein]  (cytosol)
   Genes: FZTC01000017_1_367

57. (3R)-3-Hydroxypalmitoyl-[acyl-carrier protein] hydro-lyase, EC 4.2.1.59
   R-3-hydroxypalmitoyl-acyl-carrierprotein- <-> H2O + 2-Hexadecenoyl-[acyl-carrier protein]  (cytosol)
   Genes: FZTC01000014_1_346 or FZTC01000015_1_914

58. rxn07579, EC 1.3.1.9
   H+ + NADH + (2E)-Octadecenoyl-[acp] -> NAD + Stearoyl-[acyl-carrier protein]  (cytosol)
   Genes: FZTC01000017_1_367

59. 3-oxoacyl-[acyl-carrier-protein] synthase (n-C12:1), EC 2.3.1.179, 2.3.1.41
   H+ + Malonyl-acyl-carrierprotein- + cis-dec-3-enoyl-[acyl-carrier protein] -> CO2 + ACP + 3-oxo-cis-dodec-5-enoyl-[acyl-carrier protein]  (cytosol)
   Genes: FZTC01000012_1_165 or FZTC01000015_1_62 or FZTC01000015_1_66 or FZTC01000017_1_192 or FZTC01000022_1_248

60. 3-oxoacyl-[acyl-carrier-protein] reductase (n-C12:1), EC 1.1.1.100
   H+ + NADPH + 3-oxo-cis-dodec-5-enoyl-[acyl-carrier protein] <-> NADP + (R)-3-hydroxy-cis-dodec-5-enoyl-[acyl-carrier protein]  (cytosol)
   Genes: FZTC01000017_1_190 or FZTC01000034_1_28

61. 3-hydroxyacyl-[acyl-carrier-protein] dehydratase (n-C12:1), EC 4.2.1.59
   (R)-3-hydroxy-cis-dodec-5-enoyl-[acyl-carrier protein] -> H2O + trans-3-cis-5-dodecenoyl-[acyl-carrier protein]  (cytosol)
   Genes: FZTC01000014_1_346 or FZTC01000015_1_914

62. enoyl-[acyl-carrier-protein] reductase (NADH) (n-C12:1), EC 1.3.1.9
   H+ + NADH + trans-3-cis-5-dodecenoyl-[acyl-carrier protein] <-> NAD + cis-dodec-5-enoyl-[acyl-carrier protein]  (cytosol)
   Genes: FZTC01000017_1_367

63. 3-oxoacyl-[acyl-carrier-protein] synthase (n-C14:1), EC 2.3.1.179, 2.3.1.41
   H+ + Malonyl-acyl-carrierprotein- + cis-dodec-5-enoyl-[acyl-carrier protein] -> CO2 + ACP + 3-oxo-cis-myristol-7-eoyl-[acyl-carrier protein]  (cytosol)
   Genes: FZTC01000012_1_165 or FZTC01000015_1_62 or FZTC01000015_1_66 or FZTC01000017_1_192 or FZTC01000022_1_248

64. 3-oxoacyl-[acyl-carrier-protein] reductase (n-C14:1), EC 1.1.1.100
   H+ + NADPH + 3-oxo-cis-myristol-7-eoyl-[acyl-carrier protein] <-> NADP + (R)-3-hydroxy-cis-myristol-7-eoyl-[acyl-carrier protein]  (cytosol)
   Genes: FZTC01000017_1_190 or FZTC01000034_1_28

65. 3-hydroxyacyl-[acyl-carrier-protein] dehydratase (n-C14:1), EC 4.2.1.59
   (R)-3-hydroxy-cis-myristol-7-eoyl-[acyl-carrier protein] -> H2O + trans-3-cis-7-myristoleoyl-[acyl-carrier protein]  (cytosol)
   Genes: FZTC01000014_1_346 or FZTC01000015_1_914

66. enoyl-[acyl-carrier-protein] reductase (NADH) (n-C14:1), EC 1.3.1.9
   H+ + NADH + trans-3-cis-7-myristoleoyl-[acyl-carrier protein] <-> NAD + Tetradecenoyl-ACP  (cytosol)
   Genes: FZTC01000017_1_367

67. 3-oxoacyl-[acyl-carrier-protein] synthase (n-C16:1), EC 2.3.1.179, 2.3.1.41
   H+ + Malonyl-acyl-carrierprotein- + Tetradecenoyl-ACP -> CO2 + ACP + 3-oxo-cis-palm-9-eoyl-[acyl-carrier protein]  (cytosol)
   Genes: FZTC01000012_1_165 or FZTC01000015_1_62 or FZTC01000015_1_66 or FZTC01000017_1_192 or FZTC01000022_1_248

68. 3-oxoacyl-[acyl-carrier-protein] reductase (n-C16:1), EC 1.1.1.100
   H+ + NADPH + 3-oxo-cis-palm-9-eoyl-[acyl-carrier protein] <-> NADP + (R)-3-hydroxy-cis-palm-9-eoyl-[acyl-carrier protein]  (cytosol)
   Genes: FZTC01000017_1_190 or FZTC01000034_1_28

69. 3-hydroxyacyl-[acyl-carrier-protein] dehydratase (n-C16:1), EC 4.2.1.59
   (R)-3-hydroxy-cis-palm-9-eoyl-[acyl-carrier protein] -> H2O + trans-3-cis-9-palmitoleoyl-[acyl-carrier protein]  (cytosol)
   Genes: FZTC01000014_1_346 or FZTC01000015_1_914

70. enoyl-[acyl-carrier-protein] reductase (NADH) (n-C16:1), EC 1.3.1.9
   H+ + NADH + trans-3-cis-9-palmitoleoyl-[acyl-carrier protein] <-> NAD + Hexadecenoyl-ACP  (cytosol)
   Genes: FZTC01000017_1_367

71. 3-oxoacyl-[acyl-carrier-protein] synthase (n-C18:1), EC 2.3.1.179, 2.3.1.41
   H+ + Malonyl-acyl-carrierprotein- + Hexadecenoyl-ACP -> CO2 + ACP + 3-oxo-cis-vacc-11-enoyl-[acyl-carrier protein]  (cytosol)
   Genes: FZTC01000012_1_165 or FZTC01000015_1_62 or FZTC01000015_1_66 or FZTC01000017_1_192 or FZTC01000022_1_248

72. 3-oxoacyl-[acyl-carrier-protein] reductase (n-C18:1), EC 1.1.1.100
   H+ + NADPH + 3-oxo-cis-vacc-11-enoyl-[acyl-carrier protein] <-> NADP + (R)-3-hydroxy-cis-vacc-11-enoyl-[acyl-carrier protein]  (cytosol)
   Genes: FZTC01000017_1_190 or FZTC01000034_1_28

73. 3-hydroxyacyl-[acyl-carrier-protein] dehydratase (n-C18:1), EC 4.2.1.59
   (R)-3-hydroxy-cis-vacc-11-enoyl-[acyl-carrier protein] -> H2O + trans-3-cis-11-vacceoyl-[acyl-carrier protein]  (cytosol)
   Genes: FZTC01000014_1_346 or FZTC01000015_1_914

74. enoyl-[acyl-carrier-protein] reductase (NADH) (n-C18:1), EC 1.3.1.9
   H+ + NADH + trans-3-cis-11-vacceoyl-[acyl-carrier protein] <-> NAD + Octadecenoyl-ACP  (cytosol)
   Genes: FZTC01000017_1_367

75. fatty-acyl-ACP hydrolase, EC 3.1.2.14
   H2O + Octadecanoyl-ACP -> H+ + ACP + ocdca  (cytosol)
   Genes: FZTC01000015_1_310

76. b-ketoacyl synthetase (Iso-C14:0), EC 2.3.1.179, 2.3.1.41
   12 H+ + 8 NADPH + 4 Malonyl-acyl-carrierprotein- + Iso-C6:0 ACP -> 4 H2O + 4 CO2 + 8 NADP + 4 ACP + Iso-C14:0 ACP  (cytosol)
   Genes: FZTC01000012_1_165 or FZTC01000015_1_62 or FZTC01000015_1_66 or FZTC01000017_1_192 or FZTC01000022_1_248

77. b-ketoacyl synthetase (Iso-C15:0), EC 2.3.1.179, 2.3.1.41
   12 H+ + 8 NADPH + 4 Malonyl-acyl-carrierprotein- + Iso-C7:0 ACP -> 4 H2O + 4 CO2 + 8 NADP + 4 ACP + iso-C15:0 ACP  (cytosol)
   Genes: FZTC01000012_1_165 or FZTC01000015_1_62 or FZTC01000015_1_66 or FZTC01000017_1_192 or FZTC01000022_1_248

78. b-ketoacyl synthetase (C15:0), EC 2.3.1.179, 2.3.1.41
   15 H+ + 10 NADPH + 5 Malonyl-acyl-carrierprotein- + Fatty Acid (n-C5:0 ACP) -> 5 H2O + 5 CO2 + 10 NADP + 5 ACP + pentadecanoyl-ACP (n-C15:0ACP)  (cytosol)
   Genes: FZTC01000012_1_165 or FZTC01000015_1_62 or FZTC01000015_1_66 or FZTC01000017_1_192 or FZTC01000022_1_248

79. b-ketoacyl synthetase (Iso-C16:0), EC 2.3.1.179, 2.3.1.41
   15 H+ + 10 NADPH + 5 Malonyl-acyl-carrierprotein- + Iso-C6:0 ACP -> 5 H2O + 5 CO2 + 10 NADP + 5 ACP + Iso-C16:0 ACP  (cytosol)
   Genes: FZTC01000012_1_165 or FZTC01000015_1_62 or FZTC01000015_1_66 or FZTC01000017_1_192 or FZTC01000022_1_248

80. b-ketoacyl synthetase (C17:0), EC 2.3.1.179, 2.3.1.41
   18 H+ + 12 NADPH + 6 Malonyl-acyl-carrierprotein- + Fatty Acid (n-C5:0 ACP) -> 6 H2O + 6 CO2 + 12 NADP + 6 ACP + heptadecanoyl-ACP (n-C17:0ACP)  (cytosol)
   Genes: FZTC01000012_1_165 or FZTC01000015_1_62 or FZTC01000015_1_66 or FZTC01000017_1_192 or FZTC01000022_1_248

Subsystem: palmitoleate biosynthesis I (from (5Z)-dodec-5-enoate)